# Metabolic pathways - Stutzerimonas frequens (part 2 of 8)
KEGG pathway psed01100
Organism: Stutzerimonas frequens (Prokaryotes > Bacteria > other Gammaproteobacteria > Stutzerimonas)
The steps and any description are KEGG's general ones. This genome's genes are matched to them by orthology.
Only part of this genome's gene assignments is listed here.

Lysine biosynthesis, succinyl-DAP pathway, aspartate => lysine (module M00016, complete in this genome):
9) meso-2,6-Diaminoheptanedioate <=> L-Lysine. meso-2,6-Diaminoheptanedioate <=> L-Lysine + CO2 (R00451, EC 4.1.1.20). Catalysed by diaminopimelate decarboxylase: lysA (DM292_16150), DM292_17285.

Heme biosynthesis, plants and bacteria, glutamate => heme (module M00121, complete in this genome):
1) L-Glutamate <=> L-Glutamyl-tRNA(Glu). tRNA(Glu) + L-Glutamate + ATP <=> L-Glutamyl-tRNA(Glu) + Diphosphate + AMP (R05578, EC 6.1.1.17). Catalysed by glutamyl-tRNA synthetase: DM292_03640.
2) L-Glutamyl-tRNA(Glu) <=> (S)-4-Amino-5-oxopentanoate. L-Glutamyl-tRNA(Glu) + NADPH + H+ <=> (S)-4-Amino-5-oxopentanoate + tRNA(Glu) + NADP+ (R04109, EC 1.2.1.70). Catalysed by glutamyl-tRNA reductase: DM292_02745.
3) (S)-4-Amino-5-oxopentanoate <=> 5-Aminolevulinate. 5-Aminolevulinate <=> (S)-4-Amino-5-oxopentanoate (R02272, EC 5.4.3.8). Catalysed by glutamate-1-semialdehyde 2,1-aminomutase: hemL (DM292_00500).
4) 5-Aminolevulinate <=> Porphobilinogen. 2 5-Aminolevulinate <=> Porphobilinogen + 2 H2O (R00036, EC 4.2.1.24). Catalysed by porphobilinogen synthase: DM292_16000.
5) Porphobilinogen <=> Hydroxymethylbilane. 4 Porphobilinogen + H2O <=> Hydroxymethylbilane + 4 Ammonia (R00084, EC 2.5.1.61). Catalysed by hydroxymethylbilane synthase: DM292_16080.
6) Hydroxymethylbilane <=> Uroporphyrinogen III. Hydroxymethylbilane <=> Uroporphyrinogen III + H2O (R03165, EC 4.2.1.75). Catalysed by uroporphyrinogen-III synthase: DM292_16075.
7) Uroporphyrinogen III <=> Coproporphyrinogen III. Uroporphyrinogen III <=> Coproporphyrinogen III + 4 CO2 (R03197, EC 4.1.1.37). Catalysed by uroporphyrinogen decarboxylase: DM292_15880.
8) Coproporphyrinogen III <=> Protoporphyrinogen IX. Coproporphyrinogen III + Oxygen <=> Protoporphyrinogen IX + 2 CO2 + 2 H2O (R03220, EC 1.3.3.3). Catalysed by coproporphyrinogen III oxidase: DM292_19030. Alternatively: Coproporphyrinogen III + 2 S-Adenosyl-L-methionine <=> Protoporphyrinogen IX + 2 CO2 + 2 L-Methionine + 2 5'-Deoxyadenosine (R06895, EC 1.3.98.3). Catalysed by oxygen-independent coproporphyrinogen III oxidase: hemN (DM292_08820), DM292_09665, hemN (DM292_10320).
9) Protoporphyrinogen IX <=> Protoporphyrin. Reaction R03222 or R09489 or R12605.
10) Protoporphyrin <=> Heme. Protoporphyrin + Fe2+ <=> Heme + 2 H+ (R00310, EC 4.98.1.1). Catalysed by protoporphyrin/coproporphyrin ferrochelatase: DM292_09610.

Cobalamin biosynthesis, cobyrinate a,c-diamide => cobalamin (module M00122, complete in this genome):
1) Cob(II)yrinate a,c diamide <=> Adenosyl cobyrinate a,c diamide. 2 ATP + 2 Cob(II)yrinate a,c diamide + [Reduced NADPH---hemoprotein reductase] <=> 2 Triphosphate + 2 Adenosyl cobyrinate a,c diamide + [Oxidized NADPH---hemoprotein reductase] (R12184, EC 2.5.1.17). Catalysed by cob(I)alamin adenosyltransferase: DM292_02870; cob(I)alamin adenosyltransferase: cobO (DM292_12730).
2) Adenosyl cobyrinate a,c diamide <=> Adenosyl cobyrinate hexaamide. Adenosyl cobyrinate a,c diamide + 4 L-Glutamine + 4 ATP + 4 H2O <=> Adenosyl cobyrinate hexaamide + 4 L-Glutamate + 4 Orthophosphate + 4 ADP (R05225, EC 6.3.5.10). Catalysed by adenosylcobyric acid synthase: DM292_12700.
3) Adenosyl cobyrinate hexaamide <=> Adenosyl cobinamide. ATP + Adenosyl cobyrinate hexaamide + (R)-1-Aminopropan-2-ol <=> ADP + Orthophosphate + Adenosyl cobinamide (R07302, EC 6.3.1.10). Catalysed by adenosylcobinamide-phosphate synthase: DM292_12710.
4) Adenosyl cobinamide <=> Adenosyl cobinamide phosphate. Adenosyl cobinamide + ATP <=> Adenosyl cobinamide phosphate + ADP (R05221, EC 2.7.1.156). Catalysed by adenosylcobinamide kinase / adenosylcobinamide-phosphate guanylyltransferase: DM292_12695. Alternatively: Adenosyl cobinamide + GTP <=> Adenosyl cobinamide phosphate + GDP (R06558, EC 2.7.1.156). Catalysed by adenosylcobinamide kinase / adenosylcobinamide-phosphate guanylyltransferase: DM292_12695.
  Alternative to steps 3-4: Adenosyl cobyrinate hexaamide <=> Adenosyl cobinamide phosphate. Adenosyl cobyrinate hexaamide + D-1-Aminopropan-2-ol O-phosphate + ATP <=> Adenosyl cobinamide phosphate + ADP + Orthophosphate (R06529, EC 6.3.1.10). Catalysed by adenosylcobinamide-phosphate synthase: DM292_12710.
5) Adenosyl cobinamide phosphate <=> Adenosine-GDP-cobinamide. Adenosyl cobinamide phosphate + GTP <=> Adenosine-GDP-cobinamide + Diphosphate (R05222, EC 2.7.7.62). Catalysed by adenosylcobinamide kinase / adenosylcobinamide-phosphate guanylyltransferase: DM292_12695.
6) New starting compound: Dimethylbenzimidazole <=> N1-(5-Phospho-alpha-D-ribosyl)-5,6-dimethylbenzimidazole. Nicotinate D-ribonucleotide + Dimethylbenzimidazole <=> Nicotinate + N1-(5-Phospho-alpha-D-ribosyl)-5,6-dimethylbenzimidazole + H+ (R04148, EC 2.4.2.21). Catalysed by nicotinate-nucleotide--dimethylbenzimidazole phosphoribosyltransferase: cobT (DM292_12690).
7) N1-(5-Phospho-alpha-D-ribosyl)-5,6-dimethylbenzimidazole <=> alpha-Ribazole. N1-(5-Phospho-alpha-D-ribosyl)-5,6-dimethylbenzimidazole + H2O <=> alpha-Ribazole + Orthophosphate (R04594, EC 3.1.3.73). Catalysed by alpha-ribazole phosphatase: DM292_12685.
8) Adenosine-GDP-cobinamide + alpha-Ribazole <=> Cobamide coenzyme. Cobamide coenzyme + GMP <=> Adenosine-GDP-cobinamide + alpha-Ribazole (R05223, EC 2.7.8.26). Catalysed by adenosylcobinamide-GDP ribazoletransferase: DM292_12680.

Pimeloyl-ACP biosynthesis, BioC-BioH pathway, malonyl-ACP => pimeloyl-ACP (module M00572, complete in this genome):
1) Malonyl-[acyl-carrier protein] <=> Malonyl-[acp] methyl ester. S-Adenosyl-L-methionine + Malonyl-[acyl-carrier protein] <=> S-Adenosyl-L-homocysteine + Malonyl-[acp] methyl ester (R09543, EC 2.1.1.197). Catalysed by malonyl-CoA O-methyltransferase: bioC (DM292_00020).
2) Malonyl-[acp] methyl ester <=> 3-Ketoglutaryl-[acp] methyl ester. Malonyl-[acp] methyl ester + Malonyl-[acyl-carrier protein] <=> 3-Ketoglutaryl-[acp] methyl ester + CO2 + Acyl-carrier protein (R10115, EC 2.3.1.179, 2.3.1.41). Catalysed by 3-oxoacyl-[acyl-carrier-protein] synthase I: DM292_10025, DM292_15840; 3-oxoacyl-[acyl-carrier-protein] synthase II: fabF, DM292_15855.
3) 3-Ketoglutaryl-[acp] methyl ester <=> 3-Hydroxyglutaryl-[acp] methyl ester. 3-Ketoglutaryl-[acp] methyl ester + NADPH + H+ <=> 3-Hydroxyglutaryl-[acp] methyl ester + NADP+ (R10116, EC 1.1.1.100). Catalysed by 3-oxoacyl-[acyl-carrier protein] reductase: DM292_02915, fabG, DM292_09435, DM292_15850, DM292_17520, DM292_17585.
4) 3-Hydroxyglutaryl-[acp] methyl ester <=> Enoylglutaryl-[acp] methyl ester. 3-Hydroxyglutaryl-[acp] methyl ester <=> Enoylglutaryl-[acp] methyl ester + H2O (R10117, EC 4.2.1.59). Catalysed by 3-hydroxyacyl-[acyl-carrier-protein] dehydratase: fabZ.
5) Enoylglutaryl-[acp] methyl ester <=> Glutaryl-[acp] methyl ester. Enoylglutaryl-[acp] methyl ester + NADPH + H+ <=> Glutaryl-[acp] methyl ester + NADP+ (R10118, EC 1.3.1.10). Catalysed by enoyl-[acyl-carrier protein] reductase I: DM292_08070.
6) Glutaryl-[acp] methyl ester <=> 3-Ketopimeloyl-[acp] methyl ester. Glutaryl-[acp] methyl ester + Malonyl-[acyl-carrier protein] <=> 3-Ketopimeloyl-[acp] methyl ester + CO2 + Acyl-carrier protein (R10119, EC 2.3.1.179, 2.3.1.41). Catalysed by 3-oxoacyl-[acyl-carrier-protein] synthase I: DM292_10025, DM292_15840; 3-oxoacyl-[acyl-carrier-protein] synthase II: fabF, DM292_15855.
7) 3-Ketopimeloyl-[acp] methyl ester <=> 3-Hydroxypimeloyl-[acp] methyl ester. 3-Ketopimeloyl-[acp] methyl ester + NADPH + H+ <=> 3-Hydroxypimeloyl-[acp] methyl ester + NADP+ (R10120, EC 1.1.1.100). Catalysed by 3-oxoacyl-[acyl-carrier protein] reductase: DM292_02915, fabG, DM292_09435, DM292_15850, DM292_17520, DM292_17585.
8) 3-Hydroxypimeloyl-[acp] methyl ester <=> Enoylpimeloyl-[acp] methyl ester. 3-Hydroxypimeloyl-[acp] methyl ester <=> Enoylpimeloyl-[acp] methyl ester + H2O (R10121, EC 4.2.1.59). Catalysed by 3-hydroxyacyl-[acyl-carrier-protein] dehydratase: fabZ.
9) Enoylpimeloyl-[acp] methyl ester <=> Pimeloyl-[acyl-carrier protein] methyl ester. Enoylpimeloyl-[acp] methyl ester + NADPH + H+ <=> Pimeloyl-[acyl-carrier protein] methyl ester + NADP+ (R10122, EC 1.3.1.10). Catalysed by enoyl-[acyl-carrier protein] reductase I: DM292_08070.
10) Pimeloyl-[acyl-carrier protein] methyl ester <=> Pimeloyl-[acyl-carrier protein]. Pimeloyl-[acyl-carrier protein] methyl ester + H2O <=> Pimeloyl-[acyl-carrier protein] + Methanol (R09725, EC 3.1.1.85). Catalysed by pimeloyl-[acyl-carrier protein] methyl ester esterase: DM292_00015.

Riboflavin biosynthesis, plants and bacteria, GTP => riboflavin/FMN/FAD (module M00125, complete in this genome):
1) GTP <=> 2,5-Diamino-6-(5-phospho-D-ribosylamino)pyrimidin-4(3H)-one. GTP + 4 H2O <=> Formate + 2,5-Diamino-6-(5-phospho-D-ribosylamino)pyrimidin-4(3H)-one + 2 Orthophosphate (R00425, EC 3.5.4.25). Catalysed by GTP cyclohydrolase II: ribA (DM292_15065); 3,4-dihydroxy 2-butanone 4-phosphate synthase / GTP cyclohydrolase II: ribB (DM292_15095).
2) 2,5-Diamino-6-(5-phospho-D-ribosylamino)pyrimidin-4(3H)-one <=> 5-Amino-6-(5'-phosphoribosylamino)uracil. 2,5-Diamino-6-(5-phospho-D-ribosylamino)pyrimidin-4(3H)-one + H2O <=> 5-Amino-6-(5'-phosphoribosylamino)uracil + Ammonia (R03459, EC 3.5.4.26). Catalysed by diaminohydroxyphosphoribosylaminopyrimidine deaminase / 5-amino-6-(5-phosphoribosylamino)uracil reductase: ribD (DM292_15105).
3) 5-Amino-6-(5'-phosphoribosylamino)uracil <=> 5-Amino-6-(5'-phospho-D-ribitylamino)uracil. 5-Amino-6-(5'-phospho-D-ribitylamino)uracil + NADP+ <=> 5-Amino-6-(5'-phosphoribosylamino)uracil + NADPH + H+ (R03458, EC 1.1.1.193). Catalysed by diaminohydroxyphosphoribosylaminopyrimidine deaminase / 5-amino-6-(5-phosphoribosylamino)uracil reductase: ribD.
4) 5-Amino-6-(5'-phospho-D-ribitylamino)uracil <=> 5-Amino-6-(1-D-ribitylamino)uracil. 5-Amino-6-(5'-phospho-D-ribitylamino)uracil + H2O <=> 5-Amino-6-(1-D-ribitylamino)uracil + Orthophosphate (R07280, EC 3.1.3.104). Catalysed by FMN hydrolase / 5-amino-6-(5-phospho-D-ribitylamino)uracil phosphatase: DM292_16170.
5) New starting compound: D-Ribulose 5-phosphate <=> L-3,4-Dihydroxybutan-2-one 4-phosphate. D-Ribulose 5-phosphate <=> L-3,4-Dihydroxybutan-2-one 4-phosphate + Formate (R07281, EC 4.1.99.12). Catalysed by 3,4-dihydroxy 2-butanone 4-phosphate synthase / GTP cyclohydrolase II: ribB.
6) 5-Amino-6-(1-D-ribitylamino)uracil + L-3,4-Dihydroxybutan-2-one 4-phosphate <=> 6,7-Dimethyl-8-(D-ribityl)lumazine. 5-Amino-6-(1-D-ribitylamino)uracil + L-3,4-Dihydroxybutan-2-one 4-phosphate <=> 6,7-Dimethyl-8-(D-ribityl)lumazine + 2 H2O + Orthophosphate (R04457, EC 2.5.1.78). Catalysed by 6,7-dimethyl-8-ribityllumazine synthase: DM292_15090.
7) 6,7-Dimethyl-8-(D-ribityl)lumazine <=> Riboflavin. 2 6,7-Dimethyl-8-(D-ribityl)lumazine <=> Riboflavin + 5-Amino-6-(1-D-ribitylamino)uracil (R00066, EC 2.5.1.9). Catalysed by riboflavin synthase: DM292_15100.
8) Riboflavin <=> FMN. ATP + Riboflavin <=> ADP + FMN (R00549, EC 2.7.1.26). Catalysed by riboflavin kinase / FMN adenylyltransferase: DM292_14475.
9) FMN <=> FAD. ATP + FMN <=> Diphosphate + FAD (R00161, EC 2.7.7.2). Catalysed by riboflavin kinase / FMN adenylyltransferase: DM292_14475.

Histidine biosynthesis, PRPP => histidine (module M00026, complete in this genome):
1) 5-Phospho-alpha-D-ribose 1-diphosphate <=> 1-(5-Phospho-D-ribosyl)-ATP. 1-(5-Phospho-D-ribosyl)-ATP + Diphosphate <=> ATP + 5-Phospho-alpha-D-ribose 1-diphosphate (R01071, EC 2.4.2.17). Catalysed by ATP phosphoribosyltransferase: DM292_14060.
2) 1-(5-Phospho-D-ribosyl)-ATP <=> Phosphoribosyl-AMP. 1-(5-Phospho-D-ribosyl)-ATP + H2O <=> Phosphoribosyl-AMP + Diphosphate (R04035, EC 3.6.1.31). Catalysed by phosphoribosyl-ATP pyrophosphohydrolase: DM292_17070.
3) Phosphoribosyl-AMP <=> 5-(5-Phospho-D-ribosylaminoformimino)-1-(5-phosphoribosyl)-imidazole-4-carboxamide. Phosphoribosyl-AMP + H2O <=> 5-(5-Phospho-D-ribosylaminoformimino)-1-(5-phosphoribosyl)-imidazole-4-carboxamide (R04037, EC 3.5.4.19). Catalysed by phosphoribosyl-AMP cyclohydrolase: DM292_17065.
4) 5-(5-Phospho-D-ribosylaminoformimino)-1-(5-phosphoribosyl)-imidazole-4-carboxamide <=> N-(5'-Phospho-D-1'-ribulosylformimino)-5-amino-1-(5''-phospho-D-ribosyl)-4-imidazolecarboxamide (R04640, EC 5.3.1.16). Catalysed by phosphoribosylformimino-5-aminoimidazole carboxamide ribotide isomerase: hisA (DM292_20050).
5) N-(5'-Phospho-D-1'-ribulosylformimino)-5-amino-1-(5''-phospho-D-ribosyl)-4-imidazolecarboxamide <=> D-erythro-1-(Imidazol-4-yl)glycerol 3-phosphate. N-(5'-Phospho-D-1'-ribulosylformimino)-5-amino-1-(5''-phospho-D-ribosyl)-4-imidazolecarboxamide + L-Glutamine <=> D-erythro-1-(Imidazol-4-yl)glycerol 3-phosphate + 1-(5'-Phosphoribosyl)-5-amino-4-imidazolecarboxamide + L-Glutamate (R04558, EC 4.3.2.10). Catalysed by imidazole glycerol-phosphate synthase subunit HisF: DM292_20055; imidazole glycerol-phosphate synthase subunit HisH: DM292_20040.
6) D-erythro-1-(Imidazol-4-yl)glycerol 3-phosphate <=> 3-(Imidazol-4-yl)-2-oxopropyl phosphate. D-erythro-1-(Imidazol-4-yl)glycerol 3-phosphate <=> 3-(Imidazol-4-yl)-2-oxopropyl phosphate + H2O (R03457, EC 4.2.1.19). Catalysed by imidazoleglycerol-phosphate dehydratase: DM292_20035.
7) 3-(Imidazol-4-yl)-2-oxopropyl phosphate <=> L-Histidinol phosphate. L-Histidinol phosphate + 2-Oxoglutarate <=> 3-(Imidazol-4-yl)-2-oxopropyl phosphate + L-Glutamate (R03243, EC 2.6.1.9). Catalysed by histidinol-phosphate aminotransferase: DM292_07680, DM292_14050.
8) L-Histidinol phosphate <=> L-Histidinol. Reaction R03013.
9) L-Histidinol <=> L-Histidinal. L-Histidinol + NAD+ <=> L-Histidinal + NADH + H+ (R03012, EC 1.1.1.23). Catalysed by histidinol dehydrogenase: hisD (DM292_14055).
10) L-Histidinal <=> L-Histidine. L-Histidinal + H2O + NAD+ <=> L-Histidine + NADH + H+ (R01163, EC 1.1.1.23). Catalysed by histidinol dehydrogenase: hisD.

C5 isoprenoid biosynthesis, non-mevalonate pathway (module M00096, complete in this genome):
1) D-Glyceraldehyde 3-phosphate + Pyruvate <=> 1-Deoxy-D-xylulose 5-phosphate. Pyruvate + D-Glyceraldehyde 3-phosphate <=> 1-Deoxy-D-xylulose 5-phosphate + CO2 (R05636, EC 2.2.1.7). Catalysed by 1-deoxy-D-xylulose-5-phosphate synthase: DM292_00715.
2) 1-Deoxy-D-xylulose 5-phosphate <=> 2-C-Methyl-D-erythritol 4-phosphate. 2-C-Methyl-D-erythritol 4-phosphate + NADP+ <=> 1-Deoxy-D-xylulose 5-phosphate + NADPH + H+ (R05688, EC 1.1.1.267). Catalysed by 1-deoxy-D-xylulose-5-phosphate reductoisomerase: DM292_11835.
3) 2-C-Methyl-D-erythritol 4-phosphate <=> 4-(Cytidine 5'-diphospho)-2-C-methyl-D-erythritol. 2-C-Methyl-D-erythritol 4-phosphate + CTP <=> 4-(Cytidine 5'-diphospho)-2-C-methyl-D-erythritol + Diphosphate (R05633, EC 2.7.7.60). Catalysed by 2-C-methyl-D-erythritol 4-phosphate cytidylyltransferase: DM292_11755.
4) 4-(Cytidine 5'-diphospho)-2-C-methyl-D-erythritol <=> 2-Phospho-4-(cytidine 5'-diphospho)-2-C-methyl-D-erythritol. 4-(Cytidine 5'-diphospho)-2-C-methyl-D-erythritol + ATP <=> 2-Phospho-4-(cytidine 5'-diphospho)-2-C-methyl-D-erythritol + ADP (R05634, EC 2.7.1.148). Catalysed by 4-diphosphocytidyl-2-C-methyl-D-erythritol kinase: DM292_02730.
5) 2-Phospho-4-(cytidine 5'-diphospho)-2-C-methyl-D-erythritol <=> 2-C-Methyl-D-erythritol 2,4-cyclodiphosphate. 2-Phospho-4-(cytidine 5'-diphospho)-2-C-methyl-D-erythritol <=> 2-C-Methyl-D-erythritol 2,4-cyclodiphosphate + CMP (R05637, EC 4.6.1.12). Catalysed by 2-C-methyl-D-erythritol 2,4-cyclodiphosphate synthase: DM292_11715.
6) 2-C-Methyl-D-erythritol 2,4-cyclodiphosphate <=> 1-Hydroxy-2-methyl-2-butenyl 4-diphosphate. 2-C-Methyl-D-erythritol 2,4-cyclodiphosphate + 2 Reduced ferredoxin <=> 1-Hydroxy-2-methyl-2-butenyl 4-diphosphate + H2O + 2 Oxidized ferredoxin (R08689, EC 1.17.7.1). Catalysed by (E)-4-hydroxy-3-methylbut-2-enyl-diphosphate synthase: DM292_03480. Alternatively: 1-Hydroxy-2-methyl-2-butenyl 4-diphosphate + H2O + Oxidized flavodoxin <=> 2-C-Methyl-D-erythritol 2,4-cyclodiphosphate + Reduced flavodoxin (R10859, EC 1.17.7.3). Catalysed by (E)-4-hydroxy-3-methylbut-2-enyl-diphosphate synthase: DM292_03480.
7) 1-Hydroxy-2-methyl-2-butenyl 4-diphosphate <=> Isopentenyl diphosphate. 1-Hydroxy-2-methyl-2-butenyl 4-diphosphate + 2 Reduced ferredoxin + 2 H+ <=> Isopentenyl diphosphate + 2 Oxidized ferredoxin + H2O (R05884, EC 1.17.7.4). Catalysed by 4-hydroxy-3-methylbut-2-en-1-yl diphosphate reductase: DM292_14455.
8) Isopentenyl diphosphate <=> Dimethylallyl diphosphate (R01123, EC 5.3.3.2). Catalysed by isopentenyl-diphosphate Delta-isomerase: DM292_21265.

Deoxyribonucleotide biosynthesis, ADP/GDP/CDP/UDP => dATP/dGTP/dCTP/dUTP (module M00053, complete in this genome):
1) ADP <=> dADP. dADP + Thioredoxin disulfide + H2O <=> Thioredoxin + ADP (R02017, EC 1.17.4.1). Catalysed by ribonucleoside-diphosphate reductase alpha chain: DM292_11380, DM292_18575; ribonucleoside-diphosphate reductase beta chain: DM292_11385.
2) dADP <=> dATP. ATP + dADP <=> ADP + dATP (R01137, EC 2.7.4.6). Catalysed by nucleoside-diphosphate kinase: DM292_03460.
3) New starting compound: GDP <=> dGDP. dGDP + Thioredoxin disulfide + H2O <=> GDP + Thioredoxin (R02019, EC 1.17.4.1). Catalysed by ribonucleoside-diphosphate reductase alpha chain: DM292_11380, DM292_18575; ribonucleoside-diphosphate reductase beta chain: DM292_11385.
4) dGDP <=> dGTP. ATP + dGDP <=> ADP + dGTP (R01857, EC 2.7.4.6). Catalysed by nucleoside-diphosphate kinase: DM292_03460.
5) New starting compound: CDP <=> dCDP. dCDP + Thioredoxin disulfide + H2O <=> Thioredoxin + CDP (R02024, EC 1.17.4.1). Catalysed by ribonucleoside-diphosphate reductase alpha chain: DM292_11380, DM292_18575; ribonucleoside-diphosphate reductase beta chain: DM292_11385.
6) dCDP <=> dCTP. ATP + dCDP <=> ADP + dCTP (R02326, EC 2.7.4.6). Catalysed by nucleoside-diphosphate kinase: DM292_03460.
7) New starting compound: UDP <=> dUDP. dUDP + Thioredoxin disulfide + H2O <=> Thioredoxin + UDP (R02018, EC 1.17.4.1). Catalysed by ribonucleoside-diphosphate reductase alpha chain: DM292_11380, DM292_18575; ribonucleoside-diphosphate reductase beta chain: DM292_11385.
8) dUDP <=> dUTP. ATP + dUDP <=> ADP + dUTP (R02331, EC 2.7.4.6). Catalysed by nucleoside-diphosphate kinase: DM292_03460.

Gluconeogenesis, oxaloacetate => fructose-6P (module M00003, complete in this genome):
1) Oxaloacetate <=> Phosphoenolpyruvate. ATP + Oxaloacetate <=> ADP + Phosphoenolpyruvate + CO2 (R00341, EC 4.1.1.49). Catalysed by phosphoenolpyruvate carboxykinase (ATP): DM292_17315.
2) Phosphoenolpyruvate <=> 2-Phospho-D-glycerate. 2-Phospho-D-glycerate <=> Phosphoenolpyruvate + H2O (R00658, EC 4.2.1.11). Catalysed by enolase 1/2/3: DM292_11765.
3) 2-Phospho-D-glycerate <=> 3-Phospho-D-glycerate (R01518, EC 5.4.2.12). Catalysed by 2,3-bisphosphoglycerate-independent phosphoglycerate mutase: DM292_20085.
4) 3-Phospho-D-glycerate <=> 3-Phospho-D-glyceroyl phosphate. ATP + 3-Phospho-D-glycerate <=> ADP + 3-Phospho-D-glyceroyl phosphate (R01512, EC 2.7.2.3). Catalysed by phosphoglycerate kinase: pgk (DM292_20900).
5) 3-Phospho-D-glyceroyl phosphate <=> D-Glyceraldehyde 3-phosphate. D-Glyceraldehyde 3-phosphate + Orthophosphate + NAD+ <=> 3-Phospho-D-glyceroyl phosphate + NADH + H+ (R01061, EC 1.2.1.12). Catalysed by glyceraldehyde 3-phosphate dehydrogenase (phosphorylating): DM292_05470, gap (DM292_16250).
6) D-Glyceraldehyde 3-phosphate <=> Glycerone phosphate (R01015, EC 5.3.1.1). Catalysed by triosephosphate isomerase (TIM): DM292_02045.
7) Glycerone phosphate + D-Glyceraldehyde 3-phosphate <=> D-Fructose 1,6-bisphosphate. D-Fructose 1,6-bisphosphate <=> Glycerone phosphate + D-Glyceraldehyde 3-phosphate (R01068, EC 4.1.2.13). Catalysed by fructose-bisphosphate aldolase, class II: fba (DM292_20915).
8) D-Fructose 1,6-bisphosphate <=> D-Fructose 6-phosphate. D-Fructose 1,6-bisphosphate + H2O <=> D-Fructose 6-phosphate + Orthophosphate (R00762, EC 3.1.3.11). Catalysed by fructose-1,6-bisphosphatase I: DM292_17130.

Ubiquinone biosynthesis, prokaryotes, chorismate (+ polyprenyl-PP) => ubiquinol (module M00117, complete in this genome):
1) Chorismate <=> 4-Hydroxybenzoate. 4-Hydroxybenzoate + Pyruvate <=> Chorismate (R01302, EC 4.1.3.40). Catalysed by chorismate lyase: DM292_16555.
2) 4-Hydroxybenzoate + all-trans-Polyprenyl diphosphate <=> 4-Hydroxy-3-polyprenylbenzoate. all-trans-Polyprenyl diphosphate + 4-Hydroxybenzoate <=> 4-Hydroxy-3-polyprenylbenzoate + Diphosphate (R05000, EC 2.5.1.39). Catalysed by 4-hydroxybenzoate polyprenyltransferase: ubiA (DM292_16560).
3) 4-Hydroxy-3-polyprenylbenzoate <=> 2-Polyprenylphenol. 2-Polyprenylphenol + CO2 <=> 4-Hydroxy-3-polyprenylbenzoate (R04985, EC 4.1.1.98). Catalysed by 4-hydroxy-3-polyprenylbenzoate decarboxylase: DM292_15975; flavin prenyltransferase: DM292_00880.
4) 2-Polyprenylphenol <=> 2-Polyprenyl-6-hydroxyphenol. 2-Polyprenylphenol + NADPH + H+ + Oxygen <=> 2-Polyprenyl-6-hydroxyphenol + NADP+ + H2O (R08768, EC 1.14.13.240). Catalysed by 2-polyprenylphenol 6-hydroxylase: DM292_20160.
5) 2-Polyprenyl-6-hydroxyphenol <=> 2-Polyprenyl-6-methoxyphenol. 2-Polyprenyl-6-hydroxyphenol + S-Adenosyl-L-methionine <=> 2-Polyprenyl-6-methoxyphenol + S-Adenosyl-L-homocysteine (R08769, EC 2.1.1.222). Catalysed by 2-polyprenyl-6-hydroxyphenyl methylase / 3-demethylubiquinone-9 3-methyltransferase: DM292_07765.
6) 2-Polyprenyl-6-methoxyphenol <=> 2-Methoxy-6-all-trans-polyprenyl-1,4-benzoquinol. Reaction R12658.
7) 2-Methoxy-6-all-trans-polyprenyl-1,4-benzoquinol <=> 5-Methoxy-2-methyl-3-(all-trans-polyprenyl)benzene-1,4-diol. S-Adenosyl-L-methionine + 2-Methoxy-6-all-trans-polyprenyl-1,4-benzoquinol <=> S-Adenosyl-L-homocysteine + 5-Methoxy-2-methyl-3-(all-trans-polyprenyl)benzene-1,4-diol (R09737, EC 2.1.1.201). Catalysed by demethylmenaquinone methyltransferase / 2-methoxy-6-polyprenyl-1,4-benzoquinol methylase: DM292_17050.
8) 5-Methoxy-2-methyl-3-(all-trans-polyprenyl)benzene-1,4-diol <=> 3-Demethylubiquinol. 5-Methoxy-2-methyl-3-(all-trans-polyprenyl)benzene-1,4-diol + Reduced acceptor + Oxygen <=> 3-Demethylubiquinol + Acceptor + H2O (R12067, EC 1.14.99.60). Catalysed by 3-demethoxyubiquinol 3-hydroxylase: DM292_15550.
9) 3-Demethylubiquinol <=> Ubiquinol. S-Adenosyl-L-methionine + 3-Demethylubiquinol <=> S-Adenosyl-L-homocysteine + Ubiquinol (R12657, EC 2.1.1.64). Catalysed by 2-polyprenyl-6-hydroxyphenyl methylase / 3-demethylubiquinone-9 3-methyltransferase: DM292_07765.

Benzoate degradation, benzoate => catechol / methylbenzoate => methylcatechol (module M00551, complete in this genome):
1) Benzoate <=> (1R,6S)-1,6-Dihydroxycyclohexa-2,4-diene-1-carboxylate. Benzoate + NADH + H+ + Oxygen <=> (1R,6S)-1,6-Dihydroxycyclohexa-2,4-diene-1-carboxylate + NAD+ (R05621, EC 1.14.12.10). Catalysed by benzoate/toluate 1,2-dioxygenase subunit alpha: benA (DM292_11240); benzoate/toluate 1,2-dioxygenase subunit beta: benB (DM292_11235).
2) (1R,6S)-1,6-Dihydroxycyclohexa-2,4-diene-1-carboxylate <=> Catechol. (1R,6S)-1,6-Dihydroxycyclohexa-2,4-diene-1-carboxylate + NAD+ <=> Catechol + NADH + CO2 + H+ (R00813, EC 1.3.1.25). Catalysed by dihydroxycyclohexadiene carboxylate dehydrogenase: DM292_11225.
3) New starting compound: Toluate <=> cis-1,2-Dihydroxy-4-methylcyclohexa-3,5-diene-1-carboxylate. Toluate + Oxygen + NADH + H+ <=> cis-1,2-Dihydroxy-4-methylcyclohexa-3,5-diene-1-carboxylate + NAD+ (R05290, EC 1.14.12.-). Catalysed by benzoate/toluate 1,2-dioxygenase subunit alpha: benA; benzoate/toluate 1,2-dioxygenase subunit beta: benB.
4) cis-1,2-Dihydroxy-4-methylcyclohexa-3,5-diene-1-carboxylate <=> 4-Methylcatechol. cis-1,2-Dihydroxy-4-methylcyclohexa-3,5-diene-1-carboxylate + NAD+ <=> 4-Methylcatechol + CO2 + NADH + H+ (R05292, EC 1.3.1.67). Catalysed by dihydroxycyclohexadiene carboxylate dehydrogenase: DM292_11225.
5) New starting compound: o-Toluate <=> 1,2-Dihydroxy-6-methylcyclohexa-3,5-dienecarboxylate. o-Toluate + Oxygen + NADH + H+ <=> 1,2-Dihydroxy-6-methylcyclohexa-3,5-dienecarboxylate + NAD+ (R05428, EC 1.14.12.-). Catalysed by benzoate/toluate 1,2-dioxygenase subunit alpha: benA; benzoate/toluate 1,2-dioxygenase subunit beta: benB.
6) 1,2-Dihydroxy-6-methylcyclohexa-3,5-dienecarboxylate <=> 2,3-Dihydroxytoluene. 1,2-Dihydroxy-6-methylcyclohexa-3,5-dienecarboxylate + NAD+ <=> 2,3-Dihydroxytoluene + NADH + CO2 + H+ (R05314, EC 1.3.1.68). Catalysed by dihydroxycyclohexadiene carboxylate dehydrogenase: DM292_11225.
7) New starting compound: m-Methylbenzoate <=> 1,6-Dihydroxy-5-methylcyclohexa-2,4-dienecarboxylate. m-Methylbenzoate + NADH + Oxygen + H+ <=> 1,6-Dihydroxy-5-methylcyclohexa-2,4-dienecarboxylate + NAD+ (R05665, EC 1.14.12.-). Catalysed by benzoate/toluate 1,2-dioxygenase subunit alpha: benA; benzoate/toluate 1,2-dioxygenase subunit beta: benB.
8) 1,6-Dihydroxy-5-methylcyclohexa-2,4-dienecarboxylate <=> 2,3-Dihydroxytoluene. 1,6-Dihydroxy-5-methylcyclohexa-2,4-dienecarboxylate + NAD+ <=> 2,3-Dihydroxytoluene + CO2 + NADH + H+ (R05309, EC 1.3.1.-). Catalysed by dihydroxycyclohexadiene carboxylate dehydrogenase: DM292_11225.

Siroheme biosynthesis, glutamyl-tRNA => siroheme (module M00846, complete in this genome):
1) L-Glutamyl-tRNA(Glu) <=> (S)-4-Amino-5-oxopentanoate. Reaction R04109 (DM292_02745), as in step 2 of module M00121.
2) (S)-4-Amino-5-oxopentanoate <=> 5-Aminolevulinate. Reaction R02272 (hemL), as in step 3 of module M00121.
3) 5-Aminolevulinate <=> Porphobilinogen. Reaction R00036 (DM292_16000), as in step 4 of module M00121.
4) Porphobilinogen <=> Hydroxymethylbilane. Reaction R00084 (DM292_16080), as in step 5 of module M00121.
5) Hydroxymethylbilane <=> Uroporphyrinogen III. Reaction R03165 (DM292_16075), as in step 6 of module M00121.
6) Uroporphyrinogen III <=> Precorrin 2. 2 S-Adenosyl-L-methionine + Uroporphyrinogen III <=> 2 S-Adenosyl-L-homocysteine + Precorrin 2 (R03194, EC 2.1.1.107). Catalysed by uroporphyrin-III C-methyltransferase / precorrin-2 dehydrogenase / sirohydrochlorin ferrochelatase: cobA (DM292_07940); uroporphyrin-III C-methyltransferase: cobA (DM292_01500), cobA (DM292_06780); uroporphyrin-III C-methyltransferase: DM292_16070.
7) Precorrin 2 <=> Sirohydrochlorin. Precorrin 2 + NAD+ <=> Sirohydrochlorin + NADH + H+ (R03947, EC 1.3.1.76). Catalysed by uroporphyrin-III C-methyltransferase / precorrin-2 dehydrogenase / sirohydrochlorin ferrochelatase: cobA.
8) Sirohydrochlorin <=> Siroheme. Siroheme + 2 H+ <=> Fe2+ + Sirohydrochlorin (R02864, EC 4.99.1.4). Catalysed by uroporphyrin-III C-methyltransferase / precorrin-2 dehydrogenase / sirohydrochlorin ferrochelatase: cobA.

PreQ1 biosynthesis, GTP => 7-Aminomethyl-7-deazaguanine (module M00988, complete in this genome):
1) GTP <=> Formamidopyrimidine nucleoside triphosphate. Reaction R00428 (folE), as in step 1 of module M00126.
2) Formamidopyrimidine nucleoside triphosphate <=> 2,5-Diaminopyrimidine nucleoside triphosphate. Reaction R05046 (folE), as in step 2 of module M00126.
3) 2,5-Diaminopyrimidine nucleoside triphosphate <=> 2,5-Diamino-6-(5'-triphosphoryl-3',4'-trihydroxy-2'-oxopentyl)-amino-4-oxopyrimidine. Reaction R05048 (folE), as in step 3 of module M00126.
4) 2,5-Diamino-6-(5'-triphosphoryl-3',4'-trihydroxy-2'-oxopentyl)-amino-4-oxopyrimidine <=> 7,8-Dihydroneopterin 3'-triphosphate. Reaction R04639 (folE), as in step 4 of module M00126.
5) 7,8-Dihydroneopterin 3'-triphosphate <=> 6-Carboxy-5,6,7,8-tetrahydropterin. 7,8-Dihydroneopterin 3'-triphosphate + H2O <=> 6-Carboxy-5,6,7,8-tetrahydropterin + Acetaldehyde + Triphosphate (R09959, EC 4.1.2.50). Catalysed by 6-pyruvoyltetrahydropterin/6-carboxytetrahydropterin synthase: queD (DM292_07805).
6) 6-Carboxy-5,6,7,8-tetrahydropterin <=> 7-Carboxy-7-carbaguanine. 6-Carboxy-5,6,7,8-tetrahydropterin <=> 7-Carboxy-7-carbaguanine + Ammonia (R10002, EC 4.3.99.3). Catalysed by 7-carboxy-7-deazaguanine synthase: DM292_04730.
7) 7-Carboxy-7-carbaguanine <=> 7-Cyano-7-carbaguanine. 2 ATP + Ammonia + 7-Carboxy-7-carbaguanine <=> 2 AMP + 2 Diphosphate + 7-Cyano-7-carbaguanine (R09978, EC 6.3.4.20). Catalysed by 7-cyano-7-deazaguanine synthase: queC (DM292_04735).
8) 7-Cyano-7-carbaguanine <=> 7-Aminomethyl-7-carbaguanine. 7-Aminomethyl-7-carbaguanine + 2 NADP+ <=> 7-Cyano-7-carbaguanine + 2 NADPH + 2 H+ (R07605, EC 1.7.1.13). Catalysed by 7-cyano-7-deazaguanine reductase: queF (DM292_11305).

Methylcitrate cycle (module M00982, complete in this genome):
1) Oxaloacetate + Propanoyl-CoA <=> 2-Methylcitrate. 2-Methylcitrate + CoA <=> Propanoyl-CoA + Oxaloacetate + H2O (R00931, EC 2.3.3.5). Catalysed by 2-methylcitrate synthase: DM292_09260.
2) 2-Methylcitrate <=> 2-Methyl-trans-aconitate. 2-Methylcitrate <=> 2-Methyl-trans-aconitate + H2O (R11263, EC 4.2.1.117). Catalysed by 2-methylcitrate dehydratase (2-methyl-trans-aconitate forming): DM292_09255.
3) 2-Methyl-trans-aconitate <=> (Z)-But-2-ene-1,2,3-tricarboxylate (R11264, EC 5.3.3.-). Catalysed by 2-methylaconitate isomerase: prpF (DM292_09250).
4) (Z)-But-2-ene-1,2,3-tricarboxylate <=> (2S,3R)-3-Hydroxybutane-1,2,3-tricarboxylate. (2S,3R)-3-Hydroxybutane-1,2,3-tricarboxylate <=> (Z)-But-2-ene-1,2,3-tricarboxylate + H2O (R04425, EC 4.2.1.99). Catalysed by aconitate hydratase 2 / 2-methylisocitrate dehydratase: acnB; aconitate hydratase A / 2-methylisocitrate dehydratase: acnA.
5) (2S,3R)-3-Hydroxybutane-1,2,3-tricarboxylate <=> Succinate. (2S,3R)-3-Hydroxybutane-1,2,3-tricarboxylate <=> Pyruvate + Succinate (R00409, EC 4.1.3.30). Catalysed by isocitrate/methylisocitrate lyase: DM292_07825; methylisocitrate lyase: DM292_09265.
6) Succinate <=> Fumarate. Reaction R02164 (DM292_10115, sdhB, sdhC, sdhD), as in step 8 of module M00009.
7) Fumarate <=> (S)-Malate. Reaction R01082 (DM292_13540, DM292_11160), as in step 9 of module M00009.
8) (S)-Malate <=> Oxaloacetate. Reaction R00361 (mqo), as in step 10 of module M00009.

Pyridoxal phosphate biosynthesis, erythrose-4P => pyridoxal-P (module M00124, complete in this genome):
1) D-Erythrose 4-phosphate <=> 4-Phospho-D-erythronate. D-Erythrose 4-phosphate + NAD+ + H2O <=> 4-Phospho-D-erythronate + NADH + H+ (R01825, EC 1.2.1.72). Catalysed by D-erythrose 4-phosphate dehydrogenase: epd (DM292_20895).
2) 4-Phospho-D-erythronate <=> 2-Oxo-3-hydroxy-4-phosphobutanoate. 4-Phospho-D-erythronate + NAD+ <=> 2-Oxo-3-hydroxy-4-phosphobutanoate + NADH + H+ (R04210, EC 1.1.1.290). Catalysed by erythronate-4-phosphate dehydrogenase: DM292_10375.
3) 2-Oxo-3-hydroxy-4-phosphobutanoate <=> O-Phospho-4-hydroxy-L-threonine. O-Phospho-4-hydroxy-L-threonine + 2-Oxoglutarate <=> 2-Oxo-3-hydroxy-4-phosphobutanoate + L-Glutamate (R05085, EC 2.6.1.52). Catalysed by phosphoserine aminotransferase: DM292_07670, DM292_09035.
4) O-Phospho-4-hydroxy-L-threonine <=> 2-Amino-3-oxo-4-phosphonooxybutyrate. O-Phospho-4-hydroxy-L-threonine + NAD+ <=> 2-Amino-3-oxo-4-phosphonooxybutyrate + NADH + H+ (R05681, EC 1.1.1.262). Catalysed by 4-hydroxythreonine-4-phosphate dehydrogenase: pdxA (DM292_15670).
5) 2-Amino-3-oxo-4-phosphonooxybutyrate <=> 3-Amino-2-oxopropyl phosphate. 2-Amino-3-oxo-4-phosphonooxybutyrate <=> 3-Amino-2-oxopropyl phosphate + CO2 (R07406, EC 1.1.1.262). Catalysed by 4-hydroxythreonine-4-phosphate dehydrogenase: pdxA.
